A KEGG organism pathway
Organism: Pseudomonas nanhaiensis (Prokaryotes > Bacteria > other Gammaproteobacteria > Halopseudomonas)
Projected from a reference pathway through KEGG orthologs, so not all of it need apply to this organism.
Only part of this genome's gene assignments is listed here. (part 7 of 7)

Further reactions
- Urea-1-carboxylate <=> CO2. Urea-1-carboxylate + H2O <=> 2 CO2 + 2 Ammonia (R00005, EC 3.5.1.54). Catalysed by allophanate hydrolase: atzF (KEM63_02785).
- Urea <=> HCO3-. Urea + 2 H2O <=> HCO3- + 2 Ammonia (R13420, EC 3.5.1.5). Catalysed by urease subunit alpha: ureC (KEM63_08750); urease subunit beta: KEM63_08755; urease subunit gamma: ureA (KEM63_08760).
- HCO3- <=> CO2. HCO3- + H+ <=> CO2 + H2O (R10092, EC 4.2.1.1). Catalysed by carbonic anhydrase: can (KEM63_14210).
- alpha-Maltose 1-phosphate <=> Amylose. alpha-Maltose 1-phosphate + Amylose(n) <=> Orthophosphate + Amylose(n+2) (R09994, EC 2.4.99.16). Catalysed by starch synthase (maltosyl-transferring): KEM63_13235.
- Starch <=> Dextrin. Starch <=> Dextrin + Maltose (R02112, EC 3.2.1.1). Catalysed by maltose alpha-D-glucosyltransferase / alpha-amylase: treS (KEM63_13230).
- Maltodextrin <=> Maltose. Maltodextrin + H2O <=> Maltose (R11262, EC 3.2.1.1). Catalysed by maltose alpha-D-glucosyltransferase / alpha-amylase: treS.
- Maltose <=> alpha,alpha-Trehalose (R01557, EC 5.4.99.16). Catalysed by maltose alpha-D-glucosyltransferase / alpha-amylase: treS.
- Maltose <=> D-Glucose. Amylose + n D-Glucose <=> n Maltose (R05196, EC 2.4.1.25). Catalysed by 4-alpha-glucanotransferase: malQ.
- S-Adenosyl-L-homocysteine <=> S-Inosyl-L-homocysteine. S-Adenosyl-L-homocysteine + H2O <=> S-Inosyl-L-homocysteine + Ammonia (R00193, EC 3.5.4.28). Catalysed by 5-methylthioadenosine/S-adenosylhomocysteine deaminase: KEM63_10965.
- 4a-Hydroxytetrahydrobiopterin <=> Dihydrobiopterin. 4a-Hydroxytetrahydrobiopterin <=> Dihydrobiopterin + H2O (R04734, EC 4.2.1.96). Catalysed by 4a-hydroxytetrahydrobiopterin dehydratase: KEM63_11205.
- Tetrahydrobiopterin <=> 7,8-Dihydrobiopterin. Tetrahydrobiopterin + NADP+ <=> 7,8-Dihydrobiopterin + NADPH + H+ (R11765, EC 1.5.1.3). Catalysed by dihydrofolate reductase: KEM63_02520.
- O-Acetyl-L-serine <=> S-Sulfo-L-cysteine. O-Acetyl-L-serine + Thiosulfate <=> S-Sulfo-L-cysteine + Acetate (R03132, EC 2.5.1.144). Catalysed by S-sulfo-L-cysteine synthase (O-acetyl-L-serine-dependent): cysM (KEM63_12995).
- Ectoine <=> 5-Hydroxyectoine. Ectoine + 2-Oxoglutarate + Oxygen <=> 5-Hydroxyectoine + Succinate + CO2 (R08050, EC 1.14.11.55). Catalysed by ectoine hydroxylase: thpD (KEM63_04675).
- Reduced FMN <=> Dimethylbenzimidazole. Reduced FMN + Oxygen <=> Dimethylbenzimidazole + D-Erythrose 4-phosphate + H2O (R09083, EC 1.13.11.79). Catalysed by 5,6-dimethylbenzimidazole synthase: bluB (KEM63_09670).
- Reduced FMN <=> Prenylated FMNH2. Dimethylallyl phosphate + Reduced FMN <=> Prenylated FMNH2 + Orthophosphate (R11225, EC 2.5.1.129). Catalysed by flavin prenyltransferase: KEM63_04085.
- S-(Hydroxymethyl)glutathione <=> S-Formylglutathione. S-(Hydroxymethyl)glutathione + NAD+ <=> S-Formylglutathione + NADH + H+ (R06983, EC 1.1.1.284). Catalysed by S-(hydroxymethyl)glutathione dehydrogenase / alcohol dehydrogenase: KEM63_04780.
- S-Formylglutathione <=> Formate. S-Formylglutathione + H2O <=> Formate + Glutathione (R00527, EC 3.1.2.12). Catalysed by S-formylglutathione hydrolase: fghA (KEM63_04785).
- Molybdoenzyme molybdenum cofactor <=> Guanylyl molybdenum cofactor. Molybdoenzyme molybdenum cofactor + GTP <=> Guanylyl molybdenum cofactor + Diphosphate (R11581, EC 2.7.7.77). Catalysed by molybdenum cofactor guanylyltransferase: mobA (KEM63_10815).
- Molybdoenzyme molybdenum cofactor <=> Cytidylyl molybdenum cofactor. Molybdoenzyme molybdenum cofactor + CTP <=> Cytidylyl molybdenum cofactor + Diphosphate (R11582, EC 2.7.7.76). Catalysed by molybdenum cofactor cytidylyltransferase: KEM63_08285.
- 5-Oxoproline <=> L-Glutamate. ATP + 5-Oxoproline + 2 H2O <=> ADP + Orthophosphate + L-Glutamate (R00251, EC 3.5.2.9). Catalysed by 5-oxoprolinase (ATP-hydrolysing) subunit A: KEM63_00250.
- Propanoate <=> Propanoyl-CoA. ATP + Propanoate + CoA <=> AMP + Diphosphate + Propanoyl-CoA (R00925, EC 6.2.1.1, 6.2.1.17). Catalysed by acetyl-CoA synthetase: acs; propionyl-CoA synthetase: KEM63_08220.
- Propanoate <=> Propanoyl phosphate. ATP + Propanoate <=> ADP + Propanoyl phosphate (R01353, EC 2.7.2.1). Catalysed by acetate kinase: KEM63_02880.
- D-Tagatose 6-phosphate <=> D-Tagatose 1,6-bisphosphate. D-Tagatose 6-phosphate + ATP <=> D-Tagatose 1,6-bisphosphate + ADP (R03236, EC 2.7.1.11). Catalysed by ATP-dependent phosphofructokinase / diphosphate-dependent phosphofructokinase: KEM63_04075.
- myo-Inositol 4-phosphate <=> myo-Inositol. myo-Inositol 4-phosphate + H2O <=> myo-Inositol + Orthophosphate (R01186, EC 3.1.3.25). Catalysed by myo-inositol-1(or 4)-monophosphatase: KEM63_02990, KEM63_11300.
- Agmatine <=> N-Carbamoylputrescine. Agmatine + H2O <=> N-Carbamoylputrescine + Ammonia (R01416, EC 3.5.3.12). Catalysed by agmatine deiminase: aguA (KEM63_00930).
- N-Carbamoylputrescine <=> Putrescine. N-Carbamoylputrescine + H2O <=> Putrescine + CO2 + Ammonia (R01152, EC 3.5.1.53). Catalysed by N-carbamoylputrescine amidase: aguB (KEM63_00925).
- 4-Aminobutyraldehyde <=> 4-Aminobutanoate. 4-Aminobutyraldehyde + NADP+ + H2O <=> 4-Aminobutanoate + NADPH + H+ (R01986, EC 1.2.1.3). Catalysed by aldehyde dehydrogenase (NAD+): KEM63_07855.
- 4-Aminobutyraldehyde <=> 4-Aminobutanoate. 4-Aminobutyraldehyde + NAD+ + H2O <=> 4-Aminobutanoate + NADH + H+ (R02549, EC 1.2.1.3, 1.2.1.-). Catalysed by aldehyde dehydrogenase (NAD+): KEM63_07855; 4-guanidinobutyraldehyde dehydrogenase / NAD-dependent aldehyde dehydrogenase: KEM63_00705.
- Putrescine <=> 4-Aminobutyraldehyde. Putrescine + Pyruvate <=> 4-Aminobutyraldehyde + L-Alanine (R08714, EC 2.6.1.113). Catalysed by putrescine---pyruvate transaminase: KEM63_00890.
- Carboxyspermidine <=> Spermidine. Carboxyspermidine <=> Spermidine + CO2 (R09081, EC 4.1.1.96). Catalysed by carboxynorspermidine decarboxylase: nspC.
- 3,4-Dihydroxymandelaldehyde <=> 3,4-Dihydroxyphenylethyleneglycol. 3,4-Dihydroxyphenylethyleneglycol + NAD+ <=> 3,4-Dihydroxymandelaldehyde + NADH + H+ (R04880, EC 1.1.1.1). Catalysed by S-(hydroxymethyl)glutathione dehydrogenase / alcohol dehydrogenase: KEM63_04780.
- Creatinine <=> Creatine. Creatinine + H2O <=> Creatine (R01884, EC 3.5.2.10). Catalysed by creatinine amidohydrolase: KEM63_00600.
- Creatinine <=> N-Methylhydantoin. Creatinine + H2O <=> N-Methylhydantoin + Ammonia (R02922, EC 3.5.4.21). Catalysed by cytosine/creatinine deaminase: KEM63_07715.
- L-Glutamate 5-semialdehyde <=> L-Glutamate. L-Glutamate 5-semialdehyde + NAD+ + H2O <=> L-Glutamate + NADH + H+ (R00245, EC 1.2.1.88). Catalysed by RHH-type transcriptional regulator, proline utilization regulon repressor / proline dehydrogenase / delta 1-pyrroline-5-carboxylate dehydrogenase: putA.
- 3'-Phosphoadenylyl sulfate <=> Adenylyl sulfate. 3'-Phosphoadenylyl sulfate + H2O <=> Adenylyl sulfate + Orthophosphate (R00508, EC 3.1.3.7). Catalysed by 3'(2'), 5'-bisphosphate nucleotidase: cysQ (KEM63_02620).
- sn-Glycerol 3-phosphate <=> Glycerone phosphate. sn-Glycerol 3-phosphate + NAD+ <=> Glycerone phosphate + NADH + H+ (R00842, EC 1.1.1.94). Catalysed by glycerol-3-phosphate dehydrogenase (NAD(P)+): KEM63_06955.
- sn-Glycerol 3-phosphate <=> Glycerone phosphate. sn-Glycerol 3-phosphate + NADP+ <=> Glycerone phosphate + NADPH + H+ (R00844, EC 1.1.1.94). Catalysed by glycerol-3-phosphate dehydrogenase (NAD(P)+): KEM63_06955.
- sn-Glycerol 3-phosphate <=> Glycerol. ATP + Glycerol <=> ADP + sn-Glycerol 3-phosphate (R00847, EC 2.7.1.30). Catalysed by glycerol kinase: glpK (KEM63_10800).
- sn-Glycerol 3-phosphate <=> Glycerone phosphate. sn-Glycerol 3-phosphate + FAD <=> Glycerone phosphate + FADH2 (R00848, EC 1.1.5.3). Catalysed by glycerol-3-phosphate dehydrogenase: glpD (KEM63_10790).
- sn-Glycerol 3-phosphate <=> 1-Acyl-sn-glycerol 3-phosphate. Acyl phosphate + sn-Glycerol 3-phosphate <=> 1-Acyl-sn-glycerol 3-phosphate + Orthophosphate (R12241, EC 2.3.1.275). Catalysed by acyl phosphate:glycerol-3-phosphate acyltransferase: plsY (KEM63_01875).
- 1,2-Diacyl-sn-glycerol <=> Phosphatidate. ATP + 1,2-Diacyl-sn-glycerol <=> ADP + Phosphatidate (R02240, EC 2.7.1.107). Catalysed by diacylglycerol kinase (ATP): KEM63_12455.
- 3-(Methylthio)propanoate <=> 1,2-Dihydroxy-5-(methylthio)pent-1-en-3-one. 1,2-Dihydroxy-5-(methylthio)pent-1-en-3-one + Oxygen <=> 3-(Methylthio)propanoate + Formate + CO (R07363, EC 1.13.11.53). Catalysed by 1,2-dihydroxy-3-keto-5-methylthiopentene dioxygenase: KEM63_07040.
- CDP-diacylglycerol <=> Phosphatidylglycerophosphate. CDP-diacylglycerol + sn-Glycerol 3-phosphate <=> CMP + Phosphatidylglycerophosphate (R01801, EC 2.7.8.5). Catalysed by CDP-diacylglycerol---glycerol-3-phosphate 3-phosphatidyltransferase: pgsA (KEM63_08205).
- Phosphatidylglycerophosphate <=> Phosphatidylglycerol. Phosphatidylglycerophosphate + H2O <=> Phosphatidylglycerol + Orthophosphate (R02029, EC 3.1.3.27). Catalysed by phosphatidylglycerophosphatase A: KEM63_15140.
- Cardiolipin <=> Phosphatidylglycerol. 2 Phosphatidylglycerol <=> Cardiolipin + Glycerol (R07390, EC 2.7.8.-). Catalysed by cardiolipin synthase A/B: KEM63_04890, cls (KEM63_08465).
- D-Glucose 6-phosphate <=> D-Fructose 6-phosphate (R00771, EC 5.3.1.9). Catalysed by glucose-6-phosphate isomerase: pgi.
- Glutathione <=> Cys-Gly. Glutathione + H2O <=> Cys-Gly + L-Glutamate (R00494, EC 3.4.19.13). Catalysed by gamma-glutamyltranspeptidase / glutathione hydrolase: ggt (KEM63_14900), ggt (KEM63_16175).
- Cys-Gly <=> Glycine + L-Cysteine. Cys-Gly + H2O <=> L-Cysteine + Glycine (R00899, EC 3.4.11.1, 3.4.11.2). Catalysed by leucyl aminopeptidase: KEM63_13870; aminopeptidase N: pepN (KEM63_09580).
- Glutathione <=> (5-L-Glutamyl)-L-amino acid. Glutathione + L-Amino acid <=> Cys-Gly + (5-L-Glutamyl)-L-amino acid (R01262, EC 2.3.2.2). Catalysed by gamma-glutamyltranspeptidase / glutathione hydrolase: ggt.
- Glutathione <=> R-S-Glutathione. RX + Glutathione <=> Halide + R-S-Glutathione (R03522, EC 2.5.1.18). Catalysed by glutathione S-transferase: KEM63_00680, KEM63_06835, KEM63_09980, KEM63_11155.
- R-S-Glutathione <=> R-S-Cysteinylglycine. R-S-Glutathione + H2O <=> R-S-Cysteinylglycine + L-Glutamate (R03916, EC 2.3.2.2). Catalysed by gamma-glutamyltranspeptidase / glutathione hydrolase: ggt.
- R-S-Cysteinylglycine <=> S-Substituted L-cysteine. R-S-Cysteinylglycine + H2O <=> S-Substituted L-cysteine + Glycine (R04951, EC 3.4.11.1, 3.4.11.2). Catalysed by leucyl aminopeptidase: KEM63_13870; aminopeptidase N: pepN.
- Glutathione disulfide <=> Glutathione. 2 Glutathione + NADP+ <=> Glutathione disulfide + NADPH + H+ (R00115, EC 1.8.1.7). Catalysed by glutathione reductase (NADPH): gorA (KEM63_08165).
- Glutathione disulfide <=> Glutathione. Hydrogen peroxide + 2 Glutathione <=> Glutathione disulfide + 2 H2O (R00274, EC 1.11.1.9). Catalysed by glutathione peroxidase: KEM63_10000.
- L-Fucose <=> L-Fucono-1,5-lactone. L-Fucose + NAD+ <=> L-Fucono-1,5-lactone + NADH + H+ (R08926, EC 1.1.1.122). Catalysed by D-threo-aldose 1-dehydrogenase: KEM63_06745.
- Nitroalkane <=> Nitrite. Ethylnitronate + Oxygen + Reduced FMN <=> Acetaldehyde + Nitrite + FMN + H2O (R00025, EC 1.13.12.16). Catalysed by nitronate monooxygenase: KEM63_00150, KEM63_04640, KEM63_12325.
- Peptide <=> L-Proline. Peptide + H2O <=> L-Proline + Peptide (R00135, EC 3.4.11.5). Catalysed by proline iminopeptidase: pip (KEM63_15735).
- 4-Hydroxy-2-oxoglutarate <=> Glyoxylate. 4-Hydroxy-2-oxoglutarate <=> Pyruvate + Glyoxylate (R00470, EC 4.1.3.42). Catalysed by 2-dehydro-3-deoxyphosphogluconate aldolase / (4S)-4-hydroxy-2-oxoglutarate aldolase: eda.
- L-Asparagine <=> L-Aspartate. L-Asparagine + H2O <=> L-Aspartate + Ammonia (R00485, EC 3.5.1.1). Catalysed by L-asparaginase: KEM63_13940.
- Formamide <=> Ammonia. Formamide + H2O <=> Formate + Ammonia (R00524, EC 3.5.1.49). Catalysed by formamidase: KEM63_15570.
- L-Asparagine <=> L-Aspartate. ATP + L-Aspartate + L-Glutamine + H2O <=> AMP + Diphosphate + L-Asparagine + L-Glutamate (R00578, EC 6.3.5.4). Catalysed by asparagine synthase (glutamine-hydrolysing): KEM63_00730.
- ITP <=> IMP. ITP + H2O <=> IMP + Diphosphate (R00720, EC 3.6.1.66). Catalysed by XTP/dITP diphosphohydrolase: rdgB; nucleoside triphosphate diphosphatase: mazG.
- ITP <=> IDP. ATP + IDP <=> ADP + ITP (R00722, EC 2.7.4.6). Catalysed by nucleoside-diphosphate kinase: ndk.
- Ethanol <=> Acetaldehyde. Ethanol + NAD+ <=> Acetaldehyde + NADH + H+ (R00754, EC 1.1.1.1). Catalysed by S-(hydroxymethyl)glutathione dehydrogenase / alcohol dehydrogenase: KEM63_04780.
- ADP-ribose <=> D-Ribose 5-phosphate. ADP-ribose + H2O <=> AMP + D-Ribose 5-phosphate (R01054, EC 3.6.1.13, 3.6.1.-). Catalysed by ADP-ribose diphosphatase: KEM63_03775; ADP compounds hydrolase: nudE (KEM63_02625).
- Acyl-[acyl-carrier protein] <=> trans-2,3-Dehydroacyl-[acyl-carrier protein]. Acyl-[acyl-carrier protein] + NADP+ <=> trans-2,3-Dehydroacyl-[acyl-carrier protein] + NADPH + H+ (R01404, EC 1.3.1.10). Catalysed by enoyl-[acyl-carrier protein] reductase I: KEM63_09305.
- 5-Methylcytosine <=> Thymine. 5-Methylcytosine + H2O <=> Thymine + Ammonia (R01411, EC 3.5.4.1). Catalysed by cytosine/creatinine deaminase: KEM63_07715.
- Cob(I)alamin <=> Cobamide coenzyme. ATP + Cob(I)alamin <=> Triphosphate + Cobamide coenzyme (R01492, EC 2.5.1.17). Catalysed by cob(I)alamin adenosyltransferase: KEM63_12570; cob(I)alamin adenosyltransferase: cobO.
- 2-Amino-2-deoxy-D-gluconate <=> 2-Dehydro-3-deoxy-D-gluconate. 2-Amino-2-deoxy-D-gluconate <=> 2-Dehydro-3-deoxy-D-gluconate + Ammonia (R01544, EC 4.3.1.9). Catalysed by glucosaminate ammonia-lyase: trxB (KEM63_02915).
- Deoxycytidine <=> dCMP. dCMP + H2O <=> Deoxycytidine + Orthophosphate (R01664, EC 3.1.3.5). Catalysed by 5'-nucleotidase: KEM63_09420; 5'/3'-nucleotidase: surE.
- Pyridoxal <=> Pyridoxamine. Pyridoxamine + H2O + Oxygen <=> Pyridoxal + Ammonia + Hydrogen peroxide (R01710, EC 1.4.3.5). Catalysed by pyridoxamine 5'-phosphate oxidase: pdxH.
- Pyridoxal <=> Pyridoxine. Pyridoxine + Oxygen <=> Pyridoxal + Hydrogen peroxide (R01711, EC 1.4.3.5). Catalysed by pyridoxamine 5'-phosphate oxidase: pdxH.
- (R)-S-Lactoylglutathione <=> (R)-Lactate. (R)-S-Lactoylglutathione + H2O <=> Glutathione + (R)-Lactate (R01736, EC 3.1.2.6). Catalysed by hydroxyacylglutathione hydrolase: KEM63_02860, gloB (KEM63_09270), KEM63_12390.
- O-Acetyl-L-homoserine <=> L-Homoserine. Acetyl-CoA + L-Homoserine <=> CoA + O-Acetyl-L-homoserine (R01776, EC 2.3.1.31). Catalysed by homoserine O-acetyltransferase/O-succinyltransferase: KEM63_14965, KEM63_16030.
- Imidazole-4-acetaldehyde <=> Imidazole-4-acetate. Imidazole-4-acetaldehyde + NAD+ + H2O <=> Imidazole-4-acetate + NADH + H+ (R04065, EC 1.2.1.3). Catalysed by aldehyde dehydrogenase (NAD+): KEM63_07855.
- Nicotinamide-beta-riboside <=> Nicotinamide D-ribonucleotide. Nicotinamide D-ribonucleotide + H2O <=> Nicotinamide-beta-riboside + Orthophosphate (R02323, EC 3.1.3.5). Catalysed by 5'-nucleotidase: KEM63_09420; 5'/3'-nucleotidase: surE.
- Nicotinamide D-ribonucleotide <=> NAD+. NAD+ + H2O <=> AMP + Nicotinamide D-ribonucleotide (R00103, EC 3.6.1.22, 3.6.1.9). Catalysed by NAD+ diphosphatase: nudC; nucleoside triphosphate diphosphatase: mazG.
- Nicotinamide D-ribonucleotide <=> NAD+. ATP + Nicotinamide D-ribonucleotide <=> Diphosphate + NAD+ (R00137, EC 2.7.7.18). Catalysed by nicotinate-nucleotide adenylyltransferase: nadD.
- Nicotinamide D-ribonucleotide <=> Nicotinate D-ribonucleotide. Nicotinamide D-ribonucleotide + H2O <=> Nicotinate D-ribonucleotide + Ammonia (R02322, EC 3.5.1.42). Catalysed by nicotinamide-nucleotide amidase: KEM63_12495.
- Deoxyuridine <=> dUMP. dUMP + H2O <=> Deoxyuridine + Orthophosphate (R02102, EC 3.1.3.5). Catalysed by 5'-nucleotidase: KEM63_09420; 5'/3'-nucleotidase: surE.
- (R)-S-Lactoylglutathione <=> Methylglyoxal. (R)-S-Lactoylglutathione <=> Glutathione + Methylglyoxal (R02530, EC 4.4.1.5). Catalysed by lactoylglutathione lyase: gloA (KEM63_06240), gloA (KEM63_16065).
- beta-D-Fructose 6-phosphate <=> alpha-D-Glucose 6-phosphate. alpha-D-Glucose 6-phosphate <=> beta-D-Fructose 6-phosphate (R02740, EC 5.3.1.9). Catalysed by glucose-6-phosphate isomerase: pgi.
- 3-Oxoacyl-[acyl-carrier protein] <=> (3R)-3-Hydroxyacyl-[acyl-carrier protein]. (3R)-3-Hydroxyacyl-[acyl-carrier protein] + NADP+ <=> 3-Oxoacyl-[acyl-carrier protein] + NADPH + H+ (R02767, EC 1.1.1.100). Catalysed by 3-oxoacyl-[acyl-carrier protein] reductase: KEM63_00590, KEM63_07825, fabG, KEM63_09360, KEM63_12525.
- (3R)-3-Hydroxyacyl-[acyl-carrier protein] <=> trans-2,3-Dehydroacyl-[acyl-carrier protein]. (3R)-3-Hydroxyacyl-[acyl-carrier protein] <=> trans-2,3-Dehydroacyl-[acyl-carrier protein] + H2O (R10208, EC 4.2.1.59). Catalysed by 3-hydroxyacyl-[acyl-carrier protein] dehydratase / trans-2-decenoyl-[acyl-carrier protein] isomerase: fabA; 3-hydroxyacyl-[acyl-carrier-protein] dehydratase: fabZ.
- UDP-N-acetylmuramoyl-L-alanine <=> UDP-N-acetylmuramoyl-L-alanyl-D-glutamate. ATP + UDP-N-acetylmuramoyl-L-alanine + D-Glutamate <=> ADP + Orthophosphate + UDP-N-acetylmuramoyl-L-alanyl-D-glutamate (R02783, EC 6.3.2.9). Catalysed by UDP-N-acetylmuramoylalanine--D-glutamate ligase: KEM63_03250.
- UDP-N-acetylmuramoyl-L-alanyl-gamma-D-glutamyl-L-lysine <=> UDPMurNAc(oyl-L-Ala-D-gamma-Glu-L-Lys-D-Ala-D-Ala). ATP + UDP-N-acetylmuramoyl-L-alanyl-gamma-D-glutamyl-L-lysine + D-Alanyl-D-alanine <=> ADP + Orthophosphate + UDPMurNAc(oyl-L-Ala-D-gamma-Glu-L-Lys-D-Ala-D-Ala) (R04573, EC 6.3.2.10). Catalysed by UDP-N-acetylmuramoyl-tripeptide--D-alanyl-D-alanine ligase: KEM63_03240.
- UDPMurNAc(oyl-L-Ala-D-gamma-Glu-L-Lys-D-Ala-D-Ala) <=> MurAc(oyl-L-Ala-D-gamma-Glu-L-Lys-D-Ala-D-Ala)-diphospho-undecaprenol. UDPMurNAc(oyl-L-Ala-D-gamma-Glu-L-Lys-D-Ala-D-Ala) + di-trans,poly-cis-Undecaprenyl phosphate <=> UMP + MurAc(oyl-L-Ala-D-gamma-Glu-L-Lys-D-Ala-D-Ala)-diphospho-undecaprenol (R05629, EC 2.7.8.13). Catalysed by phospho-N-acetylmuramoyl-pentapeptide-transferase: mraY.
- MurAc(oyl-L-Ala-D-gamma-Glu-L-Lys-D-Ala-D-Ala)-diphospho-undecaprenol <=> Undecaprenyl-diphospho-N-acetylmuramoyl-(N-acetylglucosamine)-L-alanyl-gamma-D-glutamyl-L-lysyl-D-alanyl-D-alanine. MurAc(oyl-L-Ala-D-gamma-Glu-L-Lys-D-Ala-D-Ala)-diphospho-undecaprenol + UDP-N-acetyl-alpha-D-glucosamine <=> Undecaprenyl-diphospho-N-acetylmuramoyl-(N-acetylglucosamine)-L-alanyl-gamma-D-glutamyl-L-lysyl-D-alanyl-D-alanine + UDP (R05662, EC 2.4.1.227). Catalysed by UDP-N-acetylglucosamine--N-acetylmuramyl-(pentapeptide) pyrophosphoryl-undecaprenol N-acetylglucosamine transferase: murG.
- XTP <=> Xanthosine 5'-phosphate. XTP + H2O <=> Xanthosine 5'-phosphate + Diphosphate (R02720, EC 3.6.1.66). Catalysed by XTP/dITP diphosphohydrolase: rdgB.
- Pantetheine <=> Pantetheine 4'-phosphate. ATP + Pantetheine <=> ADP + Pantetheine 4'-phosphate (R02971, EC 2.7.1.33). Catalysed by type III pantothenate kinase: KEM63_15510.
- UDP-N-acetylmuramoyl-L-alanine <=> UDP-N-acetylmuramate. ATP + UDP-N-acetylmuramate + L-Alanine <=> ADP + Orthophosphate + UDP-N-acetylmuramoyl-L-alanine (R03193, EC 6.3.2.8). Catalysed by UDP-N-acetylmuramate--alanine ligase: murC (KEM63_03265).
- 4-Trimethylammoniobutanal <=> 4-Trimethylammoniobutanoate. 4-Trimethylammoniobutanal + NAD+ + H2O <=> 4-Trimethylammoniobutanoate + NADH + H+ (R03283, EC 1.2.1.3). Catalysed by aldehyde dehydrogenase (NAD+): KEM63_07855.
- 3'-AMP <=> Adenosine. 3'-AMP + H2O <=> Adenosine + Orthophosphate (R01562, EC 3.1.3.6). Catalysed by 5'/3'-nucleotidase: surE.
- 3'-UMP <=> Uridine. 3'-UMP + H2O <=> Uridine + Orthophosphate (R01877, EC 3.1.3.6). Catalysed by 5'/3'-nucleotidase: surE.
- Carbamate <=> Carbamoyl phosphate. ATP + Carbamate <=> ADP + Carbamoyl phosphate (R01395, EC 6.3.5.5). Catalysed by carbamoyl-phosphate synthase large subunit: carB; carbamoyl-phosphate synthase small subunit: carA.
- L-Selenocysteine <=> L-Alanine + Hydrogen selenide. L-Selenocysteine + Reduced acceptor <=> Hydrogen selenide + L-Alanine + Acceptor (R03599, EC 4.4.1.16). Catalysed by cysteine desulfurase / selenocysteine lyase: KEM63_07880.
- Hydrogen selenide <=> Selenophosphoric acid. ATP + Hydrogen selenide + H2O <=> AMP + Selenophosphoric acid + Orthophosphate (R03595, EC 2.7.9.3). Catalysed by selenide, water dikinase: selD (KEM63_06995).
- Selenophosphoric acid <=> L-Selenocysteinyl-tRNA(Sec). L-Seryl-tRNA(Sec) + Selenophosphoric acid <=> L-Selenocysteinyl-tRNA(Sec) + Orthophosphate (R08219, EC 2.9.1.1). Catalysed by L-seryl-tRNA(Ser) seleniumtransferase: selA (KEM63_06900).
- Glutaminyl-tRNA <=> L-Glutamine. ATP + L-Glutamine + tRNA(Gln) <=> AMP + Diphosphate + Glutaminyl-tRNA (R03652, EC 6.1.1.18). Catalysed by glutaminyl-tRNA synthetase: KEM63_07815.
- Phylloquinone <=> Phylloquinol. Phylloquinone + NADH + H+ <=> Phylloquinol + NAD+ (R03816, EC 1.6.5.2). Catalysed by NAD(P)H dehydrogenase (quinone): wrbA.
- Glutaminyl-tRNA <=> L-Glutamyl-tRNA(Gln). Glutaminyl-tRNA + L-Glutamate + Orthophosphate + ADP <=> L-Glutamyl-tRNA(Gln) + L-Glutamine + ATP + H2O (R03905, EC 6.3.5.7). Catalysed by aspartyl-tRNA(Asn)/glutamyl-tRNA(Gln) amidotransferase subunit A: gatA (KEM63_13990); aspartyl-tRNA(Asn)/glutamyl-tRNA(Gln) amidotransferase subunit B: gatB (KEM63_13995); aspartyl-tRNA(Asn)/glutamyl-tRNA(Gln) amidotransferase subunit C: gatC (KEM63_13985).
- 3'-CMP <=> Cytidine. 3'-CMP + H2O <=> Cytidine + Orthophosphate (R02370, EC 3.1.3.6). Catalysed by 5'/3'-nucleotidase: surE.
- 3-Hydroxyisovaleryl-CoA <=> 3-Methylcrotonyl-CoA. 3-Hydroxyisovaleryl-CoA <=> 3-Methylcrotonyl-CoA + H2O (R04137, EC 4.2.1.17). Catalysed by 3-hydroxyacyl-CoA dehydrogenase / enoyl-CoA hydratase / 3-hydroxybutyryl-CoA epimerase / enoyl-CoA isomerase: fadB.
- (2S,3S)-3-Hydroxy-2-methylbutanoyl-CoA <=> 2-Methylacetoacetyl-CoA. (2S,3S)-3-Hydroxy-2-methylbutanoyl-CoA + NAD+ <=> 2-Methylacetoacetyl-CoA + NADH + H+ (R04203, EC 1.1.1.35). Catalysed by 3-hydroxyacyl-CoA dehydrogenase / enoyl-CoA hydratase / 3-hydroxybutyryl-CoA epimerase / enoyl-CoA isomerase: fadB.
- (2S,3S)-3-Hydroxy-2-methylbutanoyl-CoA <=> 2-Methylbut-2-enoyl-CoA. (2S,3S)-3-Hydroxy-2-methylbutanoyl-CoA <=> 2-Methylbut-2-enoyl-CoA + H2O (R04204, EC 4.2.1.17). Catalysed by 3-hydroxyacyl-CoA dehydrogenase / enoyl-CoA hydratase / 3-hydroxybutyryl-CoA epimerase / enoyl-CoA isomerase: fadB.
- 2-Methylbut-2-enoyl-CoA <=> (S)-2-Methylbutanoyl-CoA. (S)-2-Methylbutanoyl-CoA + Acceptor <=> 2-Methylbut-2-enoyl-CoA + Reduced acceptor (R03172, EC 1.3.8.7). Catalysed by acyl-CoA dehydrogenase: KEM63_05000, KEM63_05480, KEM63_08605.
- 5-Hydroxyindoleacetaldehyde <=> 5-Hydroxyindoleacetate. 5-Hydroxyindoleacetaldehyde + NAD+ + H2O <=> 5-Hydroxyindoleacetate + H+ + NADH (R04903, EC 1.2.1.3). Catalysed by aldehyde dehydrogenase (NAD+): KEM63_07855.
- Selenohomocysteine <=> L-Selenomethionine. Selenohomocysteine + 5-Methyltetrahydropteroyltri-L-glutamate <=> L-Selenomethionine + Tetrahydropteroyltri-L-glutamate (R09365, EC 2.1.1.13). Catalysed by 5-methyltetrahydrofolate--homocysteine methyltransferase: metH.
- L-Selenomethionine <=> Selenomethionyl-tRNA(Met). ATP + L-Selenomethionine + tRNA(Met) <=> AMP + Diphosphate + Selenomethionyl-tRNA(Met) (R04773, EC 6.1.1.10). Catalysed by methionyl-tRNA synthetase: metG (KEM63_06320).
- Guanosine 3'-phosphate <=> Guanosine. Guanosine 3'-phosphate + H2O <=> Guanosine + Orthophosphate (R02148, EC 3.1.3.6). Catalysed by 5'/3'-nucleotidase: surE.
- trans-3-Chloroacrylic acid <=> trans-3-Chloroallyl aldehyde. trans-3-Chloroallyl aldehyde + H2O <=> trans-3-Chloroacrylic acid + 2 H+ (R05237, EC 1.2.1.3). Catalysed by aldehyde dehydrogenase (NAD+): KEM63_07855.
- trans-3-Chloroallyl aldehyde <=> trans-3-Chloro-2-propene-1-ol. trans-3-Chloro-2-propene-1-ol + NAD+ <=> trans-3-Chloroallyl aldehyde + NADH + H+ (R05233, EC 1.1.1.1). Catalysed by S-(hydroxymethyl)glutathione dehydrogenase / alcohol dehydrogenase: KEM63_04780.
- cis-3-Chloroacrylic acid <=> cis-3-Chloroallyl aldehyde. cis-3-Chloroallyl aldehyde + H2O <=> cis-3-Chloroacrylic acid + 2 H+ (R05238, EC 1.2.1.3). Catalysed by aldehyde dehydrogenase (NAD+): KEM63_07855.
- cis-3-Chloroallyl aldehyde <=> cis-3-Chloro-2-propene-1-ol. cis-3-Chloro-2-propene-1-ol + NAD+ <=> cis-3-Chloroallyl aldehyde + NADH + H+ (R05234, EC 1.1.1.1). Catalysed by S-(hydroxymethyl)glutathione dehydrogenase / alcohol dehydrogenase: KEM63_04780.
- Chloroacetic acid <=> Chloroacetaldehyde. Chloroacetaldehyde + NAD+ + H2O <=> Chloroacetic acid + NADH + H+ (R05286, EC 1.2.1.3). Catalysed by aldehyde dehydrogenase (NAD+): KEM63_07855.
- Chloroacetic acid <=> Glycolate. Chloroacetic acid + H2O <=> Glycolate + Hydrochloric acid (R05287, EC 3.8.1.2). Catalysed by 2-haloacid dehalogenase: KEM63_01380.
- (S)-2-Aminobutanoate <=> 2-Oxobutanoate. (S)-2-Aminobutanoate + 2-Oxoglutarate <=> 2-Oxobutanoate + L-Glutamate (R10991, EC 2.6.1.42). Catalysed by branched-chain amino acid aminotransferase: KEM63_03660.
- (S)-2-Aminobutanoate <=> gamma-L-Glutamyl-L-2-aminobutyrate. ATP + L-Glutamate + (S)-2-Aminobutanoate <=> ADP + Orthophosphate + gamma-L-Glutamyl-L-2-aminobutyrate (R10993, EC 6.3.2.2). Catalysed by glutamate---cysteine ligase: KEM63_15875.
- gamma-L-Glutamyl-L-2-aminobutyrate <=> Ophthalmate. ATP + gamma-L-Glutamyl-L-2-aminobutyrate + Glycine <=> ADP + Orthophosphate + Ophthalmate (R10994, EC 6.3.2.3). Catalysed by glutathione synthase: gshB.
- H. pylori KDO2-lipid IVA <=> Stearoyl-KDO2-lipid IVA. Octadecanoyl-[acyl-carrier protein] + H. pylori KDO2-lipid IVA <=> Stearoyl-KDO2-lipid IVA + Acyl-carrier protein (R12193, EC 2.3.1.-). Catalysed by Kdo2-lipid IVA lauroyltransferase/acyltransferase: KEM63_00050, KEM63_11670.
- Acyl-[acyl-carrier protein] <=> Acyl phosphate. Acyl-[acyl-carrier protein] + Orthophosphate <=> Acyl phosphate + Acyl-carrier protein (R12240, EC 2.3.1.274). Catalysed by phosphate acyltransferase: plsX (KEM63_08900).
- Acyl-[acyl-carrier protein] + Malonyl-[acyl-carrier protein] <=> 3-Oxoacyl-[acyl-carrier protein] + CO2 + Acyl-carrier protein (R02768, EC 2.3.1.179, 2.3.1.41). Catalysed by 3-oxoacyl-[acyl-carrier-protein] synthase I: fabB; 3-oxoacyl-[acyl-carrier-protein] synthase II: fabF.

Other genes on the map
- ccoN (KEM63_10710): cytochrome-c oxidase, cbb3-type subunit I [K00404; EC 7.1.1.9]
- ccoO (KEM63_10715): cytochrome c oxidase cbb3-type subunit II [K00405]
- ccoP (KEM63_10725): cytochrome c oxidase cbb3-type subunit III [K00406]
- petA (KEM63_03135): ubiquinol-cytochrome c reductase iron-sulfur subunit [K00411; EC 7.1.1.8]
- KEM63_16295: acyl-CoA desaturase [K00507; EC 1.14.19.1]
- atpB (KEM63_16810): F-type H+-transporting ATPase subunit a [K02108]
- KEM63_16800: F0F1 ATP synthase subunit B [K02109]
- atpE (KEM63_16805): F-type H+-transporting ATPase subunit c [K02110]
- atpA (KEM63_16790): F0F1 ATP synthase subunit alpha [K02111; EC 7.1.2.2, 7.2.2.1]
- atpD (KEM63_16780): F0F1 ATP synthase subunit beta [K02112; EC 7.1.2.2, 7.2.2.1]
- atpG (KEM63_16785): F-type H+-transporting ATPase subunit gamma [K02115]
- ctaD (KEM63_00455): cytochrome c oxidase subunit I [K02274; EC 7.1.1.9]
- coxB (KEM63_00460): cytochrome c oxidase subunit II [K02275; EC 7.1.1.9]
- coxB (KEM63_13345): cytochrome c oxidase subunit II [K02275; EC 7.1.1.9]
- KEM63_00445: cytochrome c oxidase subunit 3 [K02276; EC 7.1.1.9]
- waaC (KEM63_03670): lipopolysaccharide heptosyltransferase I [K02841; EC 2.4.99.23]
- waaF (KEM63_03665): lipopolysaccharide heptosyltransferase II [K02843; EC 2.4.99.24]
- KEM63_03675: glycosyltransferase family 4 protein [K02844; EC 2.4.1.-]
- rfaP (KEM63_03680): lipopolysaccharide core heptose(I) kinase RfaP [K02848; EC 2.7.1.235]
- KEM63_03230: penicillin-binding protein 2 [K03587; EC 3.4.16.4]
- mtgA (KEM63_16095): monofunctional biosynthetic peptidoglycan transglycosylase [K03814; EC 2.4.99.28]
- KEM63_02690: NAD(P)/FAD-dependent oxidoreductase [K03885; EC 1.6.5.9]
- mrcB (KEM63_14295): penicillin-binding protein 1B [K05365; EC 2.4.99.28, 3.4.16.4]
- KEM63_01630: penicillin-binding protein 1A [K05366; EC 2.4.99.28, 3.4.16.4]
- mrdA (KEM63_04130): penicillin-binding protein 2 [K05515; EC 3.4.16.4]
- KEM63_04150: D-alanyl-D-alanine carboxypeptidase [K07258; EC 3.4.16.4]
- dacB (KEM63_09495): D-alanyl-D-alanine carboxypeptidase/D-alanyl-D-alanine-endopeptidase [K07259; EC 3.4.16.4, 3.4.21.-]
- ctaD (KEM63_13340): cytochrome c oxidase subunit I [K15408; EC 7.1.1.9]

Name of this pathway: Metabolic pathways - Pseudomonas nanhaiensis
KEGG pathway pnn01100

Modules complete in this genome
- Valine/isoleucine biosynthesis, pyruvate => valine / 2-oxobutanoate => isoleucine (M00019)
- Serine biosynthesis, glycerate-3P => serine (M00020)
- Cysteine biosynthesis, serine => cysteine (M00021)
- Shikimate pathway, phosphoenolpyruvate + erythrose-4P => chorismate (M00022)
- Tryptophan biosynthesis, chorismate => tryptophan (M00023)
- Phenylalanine biosynthesis, chorismate => phenylpyruvate => phenylalanine (M00024)
- Riboflavin biosynthesis, plants and bacteria, GTP => riboflavin/FMN/FAD (M00125)
- Tetrahydrofolate biosynthesis, GTP => THF (M00126)
- C10-C20 isoprenoid biosynthesis, bacteria (M00364)
- Histidine biosynthesis, PRPP => histidine (M00026)
- De novo purine biosynthesis, PRPP + glutamine => IMP (M00048)
- Adenine ribonucleotide biosynthesis, IMP => ADP,ATP (M00049)
- Guanine ribonucleotide biosynthesis, IMP => GDP,GTP (M00050)
- Pyrimidine ribonucleotide biosynthesis, UMP => UDP/UTP,CDP/CTP (M00052)
- Cytochrome c oxidase, cbb3-type (M00156)
- Ectoine biosynthesis, aspartate => ectoine (M00033)
- Tyrosine biosynthesis, chorismate => arogenate => tyrosine (M00040)
- beta-Oxidation, acyl-CoA synthesis (M00086)
- CMP-KDO biosynthesis, ribulose-5P => CMP-KDO (M00063)
- Succinate dehydrogenase, prokaryotes (M00149)
- Citrate cycle, first carbon oxidation, oxaloacetate => 2-oxoglutarate (M00010)
- Citrate cycle, second carbon oxidation, 2-oxoglutarate => oxaloacetate (M00011)
- Glycolysis, core module involving three-carbon compounds (M00002)
- PRPP biosynthesis, ribose-5P => PRPP (M00005)
- Glycolysis (Embden-Meyerhof pathway), glucose => pyruvate (M00001)
- NAD biosynthesis, aspartate => quinolinate => NAD (M00115)
- Ubiquinone biosynthesis, prokaryotes, chorismate (+ polyprenyl-PP) => ubiquinol (M00117)
- Glutathione biosynthesis, glutamate => glutathione (M00118)
- Pentose phosphate pathway, non-oxidative phase, fructose-6P => ribose-5P (M00007)
- Entner-Doudoroff pathway, glucose-6P => glyceraldehyde-3P + pyruvate (M00008)
- Citrate cycle (TCA cycle, Krebs cycle) (M00009)
- Proline biosynthesis, glutamate => proline (M00015)
- Lysine biosynthesis, succinyl-DAP pathway, aspartate => lysine (M00016)
- Threonine biosynthesis, aspartate => homoserine => threonine (M00018)
- Coenzyme A biosynthesis, pantothenate => CoA (M00120)
- Heme biosynthesis, plants and bacteria, glutamate => heme (M00121)
- Cobalamin biosynthesis, cobyrinate a,c-diamide => cobalamin (M00122)
- Biotin biosynthesis, pimeloyl-ACP/CoA => biotin (M00123)
- Pyridoxal phosphate biosynthesis, erythrose-4P => pyridoxal-P (M00124)
- C5 isoprenoid biosynthesis, non-mevalonate pathway (M00096)
- Lycopene biosynthesis, geranylgeranyl-PP => lycopene (M00097)
- Cytochrome bc1 complex respiratory unit (M00151)
- Cytochrome c oxidase, prokaryotes (M00155)
- UDP-Glc biosynthesis, Glc => UDP-Glc (M00549)
- Betaine biosynthesis, choline => betaine (M00555)
- Glycine cleavage system (M00621)
- Assimilatory nitrate reduction, nitrate => ammonia (M00531)
- Dissimilatory nitrate reduction, nitrate => ammonia (M00530)
- Isoleucine biosynthesis, threonine => 2-oxobutanoate => isoleucine (M00570)
- Pimeloyl-ACP biosynthesis, BioC-BioH pathway, malonyl-ACP => pimeloyl-ACP (M00572)
- F-type ATPase, prokaryotes and chloroplasts (M00157)
- Phosphate acetyltransferase-acetate kinase pathway, acetyl-CoA => acetate (M00579)
- Leucine biosynthesis, 2-oxoisovalerate => 2-oxoisocaproate (M00432)
- Fatty acid biosynthesis, elongation (M00083)
- Pyruvate oxidation, pyruvate => acetyl-CoA (M00307)
- beta-Oxidation (M00087)
- Phosphatidylethanolamine (PE) biosynthesis, PA => PS => PE (M00093)
- Arginine biosynthesis, ornithine => arginine (M00844)
- Siroheme biosynthesis, glutamyl-tRNA => siroheme (M00846)
- Lipoic acid biosynthesis, plants and bacteria, octanoyl-ACP => dihydrolipoyl-E2/H (M00881)
- Molybdenum cofactor biosynthesis, GTP => molybdenum cofactor (M00880)
- UDP-L-FucNAc biosynthesis, UDP-GlcNAc => UDP-L-FucNAc (M00923)
- Proline degradation, proline => glutamate (M00970)
- UDP-GlcNAc biosynthesis, prokaryotes, Fru-6P => UDP-GlcNAc (M00909)
- Adenine ribonucleotide degradation, AMP => Urate (M00958)
- UDP-MurNAc biosynthesis, Fru-6P => UDP-MurNAc (M00995)
- GDP-L-Fuc biosynthesis, GDP-Man => GDP-L-Fuc (M01016)
- PreQ1 biosynthesis, GTP => 7-Aminomethyl-7-deazaguanine (M00988)
- UDP-MurNAc biosynthesis, anhMurNAc => UDP-MurNAc (M00996)
- Zeaxanthin biosynthesis, lycopene => beta-carotene => zeaxanthin (M01045)
- Methylcitrate cycle (M00982)

Related pathways
- Glycolysis / Gluconeogenesis; Citrate cycle (TCA cycle); Pentose phosphate pathway; Pentose and glucuronate interconversions; Fructose and mannose metabolism; Galactose metabolism; Ascorbate and aldarate metabolism; Fatty acid biosynthesis; Fatty acid degradation; Mycolic acid biosynthesis; Ubiquinone and other terpenoid-quinone biosynthesis; Oxidative phosphorylation; Arginine biosynthesis; Purine metabolism; Pyrimidine metabolism; Alanine, aspartate and glutamate metabolism; Glycine, serine and threonine metabolism; Monobactam biosynthesis; Cysteine and methionine metabolism; Valine, leucine and isoleucine degradation; Valine, leucine and isoleucine biosynthesis; Lysine biosynthesis; Lysine degradation; Penicillin and cephalosporin biosynthesis; Arginine and proline metabolism; Carbapenem biosynthesis; Histidine metabolism; Tyrosine metabolism; Phenylalanine metabolism; Benzoate degradation; Tryptophan metabolism; Phenylalanine, tyrosine and tryptophan biosynthesis; Novobiocin biosynthesis; beta-Alanine metabolism; Taurine and hypotaurine metabolism; Selenocompound metabolism; Cyanoamino acid metabolism; D-Amino acid metabolism; Glutathione metabolism; Starch and sucrose metabolism; Amino sugar and nucleotide sugar metabolism; Streptomycin biosynthesis; Polyketide sugar unit biosynthesis; Lipopolysaccharide biosynthesis; O-Antigen nucleotide sugar biosynthesis; Exopolysaccharide biosynthesis; Peptidoglycan biosynthesis; Teichoic acid biosynthesis; Glycerolipid metabolism; Inositol phosphate metabolism; Glycerophospholipid metabolism; alpha-Linolenic acid metabolism; Pyruvate metabolism; Chloroalkane and chloroalkene degradation; Naphthalene degradation; Aminobenzoate degradation; Glyoxylate and dicarboxylate metabolism; Nitrotoluene degradation; Propanoate metabolism; Styrene degradation; Butanoate metabolism; C5-Branched dibasic acid metabolism; One carbon pool by folate; Methane metabolism; Carbon fixation by Calvin cycle; Other carbon fixation pathways; Thiamine metabolism; Riboflavin metabolism; Vitamin B6 metabolism; Nicotinate and nicotinamide metabolism; Pantothenate and CoA biosynthesis; Biotin metabolism; Lipoic acid metabolism; Folate biosynthesis; Atrazine degradation; Porphyrin metabolism; Terpenoid backbone biosynthesis; Limonene degradation; Carotenoid biosynthesis; Pinene, camphor and geraniol degradation; Nitrogen metabolism; Sulfur metabolism; Caprolactam degradation; Biosynthesis of various plant secondary metabolites; Biosynthesis of unsaturated fatty acids
